One subsystem of AGORA2 Escherichia coli cloneA i1, a genome-scale metabolic model of Escherichia coli cloneA i1, version 2.01: 3 reactions and 1 gene.

reaction | equation | compartment | EC | gene rule | PMID
3-fluorocyclohexadiene-cis,cis-1,2-diol-1-carboxylate:NAD+oxidoreductase (decarboxylating) | 3-Fluorocyclohexadiene-cis,cis-1,2-diol-1-carboxylate + NAD+ => 3-Fluorocatechol + CO2 + NADH | cytosol | - | WP_000347625.1 | -
4-fluorocyclohexadiene-cis,cis-1,2-diol-1-carboxylate:NAD+oxidoreductase (decarboxylating) | 4-Fluorocyclohexadiene-cis,cis-1,2-diol-1-carboxylate + NAD+ <=> 4-Fluorocatechol + CO2 + NADH | cytosol | - | WP_000347625.1 | -
5-Fluorocyclohexadiene-cis,cis-1,2-diol-1-carboxylate:NAD+oxidoreductase (decarboxylating) | 5-Fluorocyclohexadiene-cis,cis-1,2-diol-1-carboxylate + NAD+ <=> 4-Fluorocatechol + CO2 + NADH | cytosol | - | WP_000347625.1 | -

Subsystem: Fluorobenzoate degradation